Path2Models BMID000000142173: Pantothenate and CoA biosynthesis
Organism: Riemerella anatipestifer RA-CH-2
14 reactions and 9 genes.
The model assigns no subsystems; reactions are grouped by the KEGG pathway of their KEGG reaction, so a group may be only a fragment of its pathway. Arrows are two-way because the pipeline did not curate directions.

reaction | equation | compartment | EC | gene rule | PMID
L-Valine:2-oxoglutarate aminotransferase | 3-methyl-2-oxobutanoate + L-glutamate <-> L-valine zwitterion + 2-oxoglutarate | intracellular | 2.6.1.42, 2.6.1.6 | G148_1055 or G148_1877 | -
L-aspartate 1-carboxy-lyase (beta-alanine-forming) | H(+) + L-aspartate(1-) <-> CO(2) + beta-alanine zwitterion | intracellular | 4.1.1.11, 4.1.1.15 | G148_1092 | -
(R)-Pantoate:beta-alanine ligase (AMP-forming) | H(+) + diphosphate(3-) + AMP + (R)-pantothenate <-> beta-alanine zwitterion + ATP + (R)-pantoate | intracellular | 6.3.2.1 | G148_1947 | -
Pantothenate amidohydrolase | H2O + (R)-pantothenate <-> beta-alanine zwitterion + (R)-pantoate | intracellular | 3.5.1.22 | G148_1947 | -
N-[(R)-4'-Phosphopantothenoyl]-L-cysteine carboxy-lyase | H(+) + N-[(R)-4-phosphonatopantothenoyl]-L-cysteinate <-> CO(2) + D-pantetheine 4'-phosphate | intracellular | 4.1.1.36 | G148_0264 | -
ATP:pantothenate 4'-phosphotransferase | H(+) + D-pantetheine 4'-phosphate + ADP <-> pantetheine + ATP | intracellular | 2.7.1.33, 2.7.1.34 | G148_0465 | -
ATP:pantetheine-4'-phosphate adenylyltransferase | H(+) + ATP + D-pantetheine 4'-phosphate <-> diphosphate(3-) + 3'-dephospho-CoA(2-) | intracellular | 2.7.7.3 | G148_2009 | -
ATP:dephospho-CoA 3'-phosphotransferase | H(+) + CoA + ADP <-> ATP + 3'-dephospho-CoA(2-) | intracellular | 2.7.1.24 | G148_0137 | -
Dephospho-CoA nucleotidohydrolase | H2O + 3'-dephospho-CoA(2-) <-> 2 H(+) + AMP + D-pantetheine 4'-phosphate | intracellular | 3.6.1.9 | G148_2009 | -
(R)-4'-Phosphopantothenate:L-cysteine ligase | H(+) + diphosphate(3-) + AMP + N-[(R)-4-phosphonatopantothenoyl]-L-cysteinate <-> ATP + (R)-4'-phosphopantothenate + L-cysteine zwitterion | intracellular | 6.3.2.5 | G148_0264 | -
(R)-4'-Phosphopantothenate:L-cysteine ligase | (R)-4'-phosphopantothenate + L-cysteine zwitterion + CTP(3-) <-> H(+) + diphosphate(3-) + CMP + N-[(R)-4-phosphonatopantothenoyl]-L-cysteinate | intracellular | 6.3.2.5 | G148_0264 | -
ATP:pantothenate 4'-phosphotransferase | H(+) + N-[(R)-4-phosphonatopantothenoyl]-L-cysteinate + ADP <-> ATP + N-[(R)-pantothenoyl]-L-cysteinate | intracellular | 2.7.1.33 | G148_0465 | -
ATP:pantothenate 4'-phosphotransferase | H(+) + (R)-4'-phosphopantothenate + ADP <-> ATP + (R)-pantothenate | intracellular | 2.7.1.33 | G148_0465 | -
5,10-Methylenetetrahydrofolate:3-methyl-2-oxobutanoate hydroxymethyltransferase | (6R)-5,10-methylenetetrahydrofolate + H2O + 3-methyl-2-oxobutanoate <-> (6S)-5,6,7,8-tetrahydrofolate + 2-dehydropantoate | intracellular | 2.1.2.11 | G148_0053 | -